Model Exported from COBRA Toolbox (yms-xjtu/gsmmv1): Aminobenzoate degradation
Organism: an organism or community that the file does not name
5 reactions and 5 genes.

reaction | equation | compartment | EC | gene rule | PMID
4-Nitrophenyl phosphate phosphohydrolase | H2O + 4-Nitrophenyl phosphate → Phosphate + PNP | cytosol | 3.1.3.41 | TX73_RS02035 | -
vanillate:oxygen oxidoreductase (demethylating) | NADH + H+ + O2 + Vanillate → H2O + NAD + Formaldehyde + Protocatechuate | cytosol | 1.14.13.82 | TX73_RS18755 | -
Acylamide aminohydrolase | H2O + Benzamide → NH3 + Benzoate | cytosol | 3.5.1.4 | TX73_RS08750 or TX73_RS17805 or TX73_RS20510 | -
Phenylphosphate synthase | H2O + ATP + Phenol → Phosphate + AMP + 3 H+ + Phenylphosphate | cytosol | 2.7.1.238 | - | -
phenylphosphate carboxylase | H2O + CO2 + Phenylphosphate → Phosphate + H+ + 4-Hydroxybenzoate | cytosol | 4.1.1.123 | - | -